One subsystem of Pseudomonas_aeruginosa_UCBPP-PA14_SEED_model (liaochen1988/Source_code_for_Pseudomonas_Metabolomics_Paper), a genome-scale metabolic model of Pseudomonas aeruginosa: 7 reactions and 8 genes.
The model file names no subsystems; reactions are grouped by the subsystem or pathway that their identifiers have in BiGG, VMH, KEGG or MetaCyc, so a group may be only a fragment of its pathway.

- NADH + O2 + 2 H+ + ABEE ⇌ H2O + NAD + CO2 + p-Aminophenol in the cytosol_0. 4 aminobenzoate NADH oxygen oxidoreductase 1 hydroxylating decarboxylating (EC 1.14.13.27), encoded by fig|287.6656.peg.904 or fig|287.6656.peg.2947.
- NADPH + O2 + 2 H+ + ABEE ⇌ H2O + NADP + CO2 + p-Aminophenol in the cytosol_0. 4 aminobenzoate NADPH oxygen oxidoreductase 1 hydroxylating decarboxylating (EC 1.14.13.27), encoded by fig|287.6656.peg.2947 or fig|287.6656.peg.904.
- H2O + Benzamide → NH3 + Benzoate in the cytosol_0. Acylamide aminohydrolase (EC 3.5.1.4), encoded by fig|287.6656.peg.1461 or fig|287.6656.peg.1222 or fig|287.6656.peg.1689.
- H2O + DNTP ⇌ H+ + PNP + DETP in the cytosol_0. rxn03721 (EC 3.1.8.1), encoded by fig|287.6656.peg.3954.
- H2O + Paraoxon ⇌ H+ + PNP + Diethylphosphoric acid in the cytosol_0. rxn03837 (EC 3.1.8.1), encoded by fig|287.6656.peg.3954.
- H2O + 4-Nitrophenyl phosphate → Phosphate + PNP in the cytosol_0. 4-Nitrophenyl phosphate phosphohydrolase (EC 3.1.3.1, 3.1.3.2, 3.1.3.41), encoded by fig|287.6656.peg.1763.
- H+ + 4-Hydroxybenzoate ⇌ CO2 + Phenol in the cytosol_0. 4 hydroxybenzoate carboxy lyase phenol forming (EC 4.1.1.61), encoded by fig|287.6656.peg.5487.

Subsystem: Aminobenzoate degradation